adenosylcobalamin biosynthesis II (aerobic) in an organism or community that the file does not name
Subsystem of Psimiae_withATPM (gestrellaa/p_simiae_modeling), a genome-scale metabolic model of an organism or community that the file does not name. It holds 3 reactions and 3 genes.
The model file names no subsystems; reactions are grouped by the subsystem or pathway that their identifiers have in BiGG, VMH, KEGG or MetaCyc, so a group may be only a fragment of its pathway.

1. S-adenosyl-L-methionine:uroporphyrinogen-III C-methyltransferase, EC 2.1.1.107
   S-Adenosyl-L-methionine + UroporphyrinogenIII ⇌ S-Adenosyl-homocysteine + H+ + Precorrin 1  (cytosol)
   Genes: psimiae_utrecht_RASTtk.CDS.4160 and psimiae_utrecht_RASTtk.CDS.3273

2. S-adenosyl-L-methionine:precorrin-1 C-methyltransferase, EC 2.1.1.107
   S-Adenosyl-L-methionine + Precorrin 1 ⇌ S-Adenosyl-homocysteine + Precorrin 2  (cytosol)
   Genes: psimiae_utrecht_RASTtk.CDS.4160 and psimiae_utrecht_RASTtk.CDS.3273

3. rxn41287_c0, EC 1.13.11.79
   O2 + FMNH2 ⇌ H+ + D-Erythrose4-phosphate + Dimethylbenzimidazole + dialurate  (cytosol)
   Genes: psimiae_utrecht_RASTtk.CDS.3978 or psimiae_utrecht_RASTtk.CDS.3978